Nitrotoluene degradation in [Eubacterium] siraeum (metagenomic species pangenome msp_0053)
Subsystem of Gut microbiome atlas model msp_0053, a genome-scale metabolic model of [Eubacterium] siraeum (metagenomic species pangenome msp_0053). It holds 3 reactions.
The model file names no subsystems; reactions are grouped by the subsystem or pathway that their identifiers have in BiGG, VMH, KEGG or MetaCyc, so a group may be only a fragment of its pathway.

- 2 NADPH + 2 H+ + Trinitrotoluene -> H2O + 2 NADP + 4-Hydroxylamino-2,6-dinitrotoluene in the cytosol. rxn07804 (EC 1.-.-.-), no gene assigned.
- 2 NADH + 2 H+ + Trinitrotoluene -> H2O + 2 NAD + 4-Hydroxylamino-2,6-dinitrotoluene in the cytosol. rxn07807 (EC 1.-.-.-), no gene assigned.
- 2 NADH + 2 H+ + Trinitrotoluene <-> H2O + 2 NAD + 2-Hydroxylamino-4,6-dinitrotoluene in the cytosol. rxn07832 (EC 1.-.-.-), no gene assigned.